AGORA2 Salmonella enterica subsp enterica serovar Muenchen str 08 1125: CoA synthesis
Organism: Salmonella enterica subsp enterica serovar Muenchen str 08 1125
13 reactions and 12 genes.

- ATP + pantetheine ⇌ ADP + H+ + Pantetheine 4-phosphate in the cytosol. ATP:Pantothenate 4-Phosphotransferase (EC 2.7.1.33), encoded by 1328334.3.477_7.peg. MetaNetX MNXR5843.
- ATP + H+ + Pantetheine 4-phosphate → Dephospho-CoA + Diphosphate in the cytosol. Phosphopantetheine Adenylyltransferase (Ec 2.7.7.3), encoded by 1328334.3.3523_15.peg. MetaNetX MNXR4514.
- ATP + Dephospho-CoA → ADP + CoA + H+ in the cytosol. Dephospho Coenzyme A Kinase (EC 2.7.1.24), encoded by 1328334.3.4735_12.peg. Rhea 18248; KEGG R00130; MetaNetX MNXR97762.
- 2-Dehydropantoate ⇌ 3-methyl-2-oxobutanoate + formaldehyde in the cytosol. 2 dehydropantoate formaldehyde lyase 3 methyl 2 oxobutanoate forming, encoded by L098_RS02275. MetaNetX MNXR7147.
- 3-methyl-2-oxobutanoate + H2O + 5,10-Methylenetetrahydrofolate → 2-Dehydropantoate + 5,6,7,8-Tetrahydrofolate in the cytosol. 3-methyl-2-oxobutanoate hydroxymethyltransferase (EC 2.1.2.11), encoded by 1328334.3.4683.peg. MetaNetX MNXR3626.
- 2-Dehydropantoate + H+ + NADPH → NADP+ + (R)-Pantoate in the cytosol. 2-dehydropantoate 2-reductase (EC 1.1.1.169), encoded by 1328334.3.1510.peg or 1328334.3.942.peg.
- beta-alanine + ATP + (R)-Pantoate → AMP + H+ + (R)-Pantothenate + Diphosphate in the cytosol. pantothenate synthase (EC 6.3.2.1), encoded by 1328334.3.4684.peg. MetaNetX MNXR4088.
- ATP + (R)-Pantothenate → D-4-Phosphopantothenate + ADP + H+ in the cytosol. Pantothenate Kinase (EC 2.7.1.33), encoded by 1328334.3.477_7.peg. Rhea 16376; KEGG R03018; MetaNetX MNXR103050.
- D-4-Phosphopantothenate + ATP + L-cysteine → N-((R)-4-Phosphopantothenoyl)-L-cysteine + AMP + H+ + Diphosphate in the cytosol. Phosphopantothenate-Cysteine Ligase (EC 6.3.2.-, 6.3.2.5), encoded by L098_RS17250. Rhea 25159; KEGG R04230; MetaNetX MNXR103120.
- N-((R)-4-Phosphopantothenoyl)-L-cysteine + H+ → CO2 + Pantetheine 4-phosphate in the cytosol. Phosphopantothenoylcysteine Decarboxylase (EC 4.1.1.36), encoded by 1328334.3.3528.peg. Rhea 16796; KEGG R03269; MetaNetX MNXR103098.
- D-4-Phosphopantothenate + CTP + L-cysteine → N-((R)-4-Phosphopantothenoyl)-L-cysteine + CMP + H+ + Diphosphate in the cytosol. (R)-4-Phosphopantothenate:L-Cysteine Ligase Ec:6.3.2.5, encoded by 1328334.3.3528.peg. MetaNetX MNXR4400.
- apoprotein + CoA → acyl carrier protein + H+ + adenosine 3,5-bismonophosphate(4-) in the cytosol. acyl-carrier protein synthase (EC 2.7.8.7), encoded by L098_RS04525. MetaNetX MNXR81542.
- acyl carrier protein + H2O → apoprotein + H+ + Pantetheine 4-phosphate in the cytosol. [acyl-carrier-protein] phosphodiesterase (EC 3.1.4.14), encoded by L098_RS07455. MetaNetX MNXR81549.

Genes: L098_RS02275, L098_RS04525, L098_RS07455, 1328334.3.4735_12.peg, 1328334.3.1510.peg, 1328334.3.942.peg, 1328334.3.4683.peg, 1328334.3.4684.peg, 1328334.3.477_7.peg, 1328334.3.3528.peg, L098_RS17250, 1328334.3.3523_15.peg